L-lysine degradation I in an organism or community that the file does not name
Subsystem of sf301 (PaulineGHG/aucomana), a genome-scale metabolic model of an organism or community that the file does not name. It holds 3 reactions and 6 genes.

reaction | equation | compartment | EC | gene rule | PMID
LYSDECARBOX-RXN: lysine decarboxylase 2 | L-lysine + H+ -> cadaverine + CO2 | cytosol | - | SF0176 | -
RXN0-7317 | cadaverine + 2-oxoglutarate <-> 5-aminopentanal + glutamate | cytosol | - | SF3114 | -
RXN0-7318 | 5-aminopentanal + NAD+ + H2O -> 2 H+ + 5-aminopentanoate + NADH | cytosol | - | (SF4383) or (SF2687) or (SF1305) or (SF1774) | -

Genes: SF0176, SF3114, SF4383, SF2687, SF1305, SF1774